One subsystem of 1475-2859-12-118-s6 (pvilaca/metabolicmodels), a genome-scale metabolic model of an organism or community that the file does not name: 4 reactions and 1 gene.

1. cytidine kinase (GTP), EC 2.7.1.213, 2.7.1.48
   Cytidine + GTP → CMP + GDP + H+  (cytosol)
   Genes: CLJU_c02840

2. uridine kinase (ATP:Uridine), EC 2.7.1.213, 2.7.1.48
   ATP + Uridine → ADP + H+ + UMP  (cytosol)
   Genes: CLJU_c02840

3. uridine kinase (GTP:Uridine), EC 2.7.1.48
   GTP + Uridine → GDP + H+ + UMP  (cytosol)
   Genes: CLJU_c02840

4. uridine kinase (ITP:Uridine), EC 2.7.1.48
   ITP + Uridine → H+ + IDP + UMP  (cytosol)
   Genes: CLJU_c02840

Subsystem: Nucleotide Salvage Pathway